One subsystem of JB_bin_30_pep (JianfengLiu1/Biohydrogen_GEMs_iMeta), a genome-scale metabolic model of an organism or community that the file does not name: 5 reactions and 2 genes.
The model file names no subsystems; reactions are grouped by the subsystem or pathway that their identifiers have in BiGG, VMH, KEGG or MetaCyc, so a group may be only a fragment of its pathway.

reaction | equation | compartment | EC | gene rule | PMID
3-Methyl-2-oxopentanoate:lipoamide oxidoreductase(decarboxylating and acceptor-2-methylpropanoylating) | (S)-3-Methyl-2-oxopentanoate + H+ + Lipoamide -> S-(2-Methylbutanoyl)-dihydrolipoamide + CO2 | cytosol | 1.2.4.4 | - | -
S-2-methylbutanoyl-CoA enzyme N6-dihydrolipoyllysine | S-(2-Methylbutanoyl)-dihydrolipoamide + CoA <-> 2-Methylbutanoyl-CoA + Dihydrolipoamide | cytosol | - | JB_bin_30_GM001343 | -
2-methylpropanoyl-CoA enzyme N6-dihydrolipoyllysine | Dihydrolipoamide + Isobutyryl-CoA <-> S-(2-Methylpropanoyl)-dihydrolipoamide + CoA + H+ | cytosol | - | JB_bin_30_GM001343 | -
BKDC | S-(2-Methylpropanoyl)-dihydrolipoamide + CoA + H+ <-> Dihydrolipoamide + Isobutyryl-CoA | cytosol | - | - | -
NAD diphosphatase, peroxisomal | H2O + NAD+ <-> AMP + NMN + 2 H+ | cytosol | - | JB_bin_30_GM001049 | -

Subsystem: Lipid Metabolism